One subsystem of AGORA2 Lactococcus garvieae 21881, a genome-scale metabolic model of Lactococcus garvieae 21881, version 2.01: 165 reactions and 48 genes (part 1 of 2).
Reactions are grouped by the subsystem they have in other AGORA2 strains.

1. 14-methyl-hexa-decanoyl-ACP[acyl-carrier-protein] transferase, EC 2.3.1.180
   14-methyl-hexa-decanoyl-ACP + CoA <-> acyl carrier protein + fa12coa,Anteiso-C17:0 CoA Anteisoheptadecanoyl-CoA  (cytoplasm)
   Genes: fabD [WP_004258794.1] or LG21881_RS0105200

2. 2-methylbutanoyl-CoA[acyl-carrier-protein] transferase, EC 2.3.1.180
   2-methylbutanoyl-CoA(4-) + acyl carrier protein <-> 2-methylbutanoyl-ACP,2-methylbutyryl-ACP + CoA  (cytoplasm)
   Genes: fabD [WP_004258794.1] or LG21881_RS0105200

3. 12-methyl-tetra-decanoyl-ACP[acyl-carrier-protein] transferase, EC 2.3.1.180
   12-methyl-tetra-decanoyl-ACP + CoA <-> acyl carrier protein + fa4coa,Anteiso-C15:0 CoA Anteisopentadecanoyl-CoA  (cytoplasm)
   Genes: LG21881_RS0105200 or fabD [WP_004258794.1]

4. 2-methylpropionyl-CoA[acyl-carrier-protein] transferase, EC 2.3.1.180
   acyl carrier protein + isobutyryl-CoA(4-) <-> 2-methylpropionyl-ACP,isobutyryl-ACP + CoA  (cytoplasm)
   Genes: fabD [WP_004258794.1] or LG21881_RS0105200

5. 14-methyl-pentadecanoyl-ACP[acyl-carrier-protein] transferase, EC 2.3.1.180
   14-methyl-pentadecanoyl-ACP + CoA <-> acyl carrier protein + fa6coa,Iso-C16:0 CoA Isohexadecanoyl-CoA  (cytoplasm)
   Genes: fabD [WP_004258794.1] or LG21881_RS0105200

6. 15-methyl-hexa-decanoyl-ACP[acyl-carrier-protein] transferase, EC 2.3.1.180
   15-methyl-hexa-decanoyl-ACP + CoA <-> acyl carrier protein + fa11coa, Iso-C17:0 CoA Isoheptadecanoyl-CoA  (cytoplasm)
   Genes: LG21881_RS0105200 or fabD [WP_004258794.1]

7. 13-methyl-tetra-decanoyl-ACP[acyl-carrier-protein] transferase, EC 2.3.1.180
   13-methyl-tetra-decanoyl-ACP + CoA <-> acyl carrier protein + fa3coa,Iso-C15:0 CoA Isopentadecanoyl-CoA  (cytoplasm)
   Genes: LG21881_RS0105200 or fabD [WP_004258794.1]

8. 12-methyl-tridecanoyl-ACP[acyl-carrier-protein] transferase, EC 2.3.1.180
   12-methyl-tridecanoyl-ACP + CoA <-> acyl carrier protein + fa1coa,Iso-C14:0 CoA Isotetradecanoyl-CoA  (cytoplasm)
   Genes: LG21881_RS0105200 or fabD [WP_004258794.1]

9. 3-methylbutanoyl-CoA[acyl-carrier-protein] transferase, EC 2.3.1.180
   acyl carrier protein + Isovaleryl-CoA <-> 3-methylbutanoyl-ACP,isovaleryl-ACP + CoA  (cytoplasm)
   Genes: LG21881_RS0105200 or fabD [WP_004258794.1]

10. Malonyl CoAacyl carrier protein S malonyltransferase
   acyl carrier protein + Malonyl-CoA -> CoA + Malonyl-[acyl-carrier protein]  (cytoplasm)
   Genes: fabD [WP_004258794.1] or LG21881_RS0105200

11. hexadecanoyl-ACP[acyl-carrier-protein] transferase, EC 2.3.1.180
   CoA + Palmitoyl-ACP (n-C16:0ACP) <-> acyl carrier protein + Palmitoyl-CoA (n-C16:0CoA)  (cytoplasm)
   Genes: LG21881_RS0105200 or fabD [WP_004258794.1]

12. stearyl-ACP[acyl-carrier-protein] transferase, EC 2.3.1.180
   CoA + Octadecanoyl-ACP (n-C18:0ACP) <-> acyl carrier protein + Stearoyl-CoA (n-C18:0CoA)  (cytoplasm)
   Genes: fabD [WP_004258794.1] or LG21881_RS0105200

13. tetradecanoyl-ACP[acyl-carrier-protein] transferase, EC 2.3.1.180
   CoA + Myristoyl-ACP (n-C14:0ACP) <-> acyl carrier protein + Tetradecanoyl-CoA (n-C14:0CoA)  (cytoplasm)
   Genes: fabD [WP_004258794.1] or LG21881_RS0105200

14. myristoyl-1-acylglycerol-3-phosphate O-acyltransferase, EC 2.3.1.51
   1-tetradecanoyl-sn-glycerol 3-phosphate + Tetradecanoyl-CoA (n-C14:0CoA) -> CoA + 1,2-ditetradecanoyl-sn-glycerol 3-phosphate  (cytoplasm)
   Genes: LG21881_RS0104370 or I6G86_RS01520 [WP_019291927.1]

15. CDP-diacylglycerol synthetase (n-C14:0), EC 2.7.7.41
   CTP + H+ + 1,2-ditetradecanoyl-sn-glycerol 3-phosphate -> CDP-1,2-ditetradecanoylglycerol + Diphosphate  (cytoplasm)
   Genes: LG21881_RS0101700 or WP_019291563.1

16. Phosphatidylglycerol synthase (n-C14:0), EC 2.7.8.5
   CDP-1,2-ditetradecanoylglycerol + Glycerol 3-phosphate -> CMP + H+ + Phosphatidylglycerophosphate (ditetradecanoyl, n-C14:0)  (cytoplasm)
   Genes: WP_019292204.1 or LG21881_RS0106760

17. stearoyl-1-acylglycerol-3-phosphate O-acyltransferase, EC 2.3.1.51
   1-octadecanoyl-sn-glycerol 3-phosphate + Stearoyl-CoA (n-C18:0CoA) -> CoA + 1,2-dioctadecanoyl-sn-glycerol 3-phosphate  (cytoplasm)
   Genes: LG21881_RS0104370 or I6G86_RS01520 [WP_019291927.1]

18. CDP-diacylglycerol synthetase (n-C18:0), EC 2.7.7.41
   CTP + H+ + 1,2-dioctadecanoyl-sn-glycerol 3-phosphate -> CDP-1,2-dioctadecanoylglycerol + Diphosphate  (cytoplasm)
   Genes: LG21881_RS0101700 or WP_019291563.1

19. Phosphatidylglycerol synthase (n-C18:0), EC 2.7.8.5
   CDP-1,2-dioctadecanoylglycerol + Glycerol 3-phosphate -> CMP + H+ + Phosphatidylglycerophosphate (dioctadecanoyl, n-C18:0)  (cytoplasm)
   Genes: LG21881_RS0106760 or WP_019292204.1

20. phosphatidylglycerol phosphate phosphatase (n-C18:0), EC 3.1.3.27
   H2O + Phosphatidylglycerophosphate (dioctadecanoyl, n-C18:0) -> Phosphatidylglycerol (dioctadecanoyl, n-C18:0) + phosphate  (cytoplasm)

21. stearoyl-cardiolipin synthase, EC 2.7.8.-
   2 Phosphatidylglycerol (dioctadecanoyl, n-C18:0) <-> cardiolipin (tetraoctadecanoyl, n-C18:0) + Glycerol  (cytoplasm)
   Genes: LG21881_RS0104055 or LG21881_RS0101200

22. myristoyl-cardiolipin synthase, EC 2.7.8.-
   2 Phosphatidylglycerol (ditetradecanoyl, n-C14:0) <-> cardiolipin (tetratetradecanoyl, n-C14:0) + Glycerol  (cytoplasm)
   Genes: LG21881_RS0101200 or LG21881_RS0104055

23. palmitoyl-cardiolipin synthase, EC 2.7.8.-
   2 Phosphatidylglycerol (dihexadecanoyl, n-C16:0) <-> cardiolipin (tetrahexadecanoyl, n-C16:0) + Glycerol  (cytoplasm)
   Genes: LG21881_RS0101200 or LG21881_RS0104055

24. anteisopentadecanoyl-cardiolipin synthase, EC 2.7.8.-
   2 Phosphatidylglycerol (12-methyl-tetradecanoyl, anteiso-C15) <-> cardiolipin (12-methyl-tetradecanoyl, anteiso-C15) + Glycerol  (cytoplasm)
   Genes: LG21881_RS0104055 or LG21881_RS0101200

25. anteisoheptadecanoyl-cardiolipin synthase, EC 2.7.8.-
   2 Phosphatidylglycerol (14-methyl-hexadecanoyl, anteiso-C17) <-> cardiolipin (14-methyl-hexadecanoyl, anteiso-C17) + Glycerol  (cytoplasm)
   Genes: LG21881_RS0104055 or LG21881_RS0101200

26. isotetradecanoyl-cardiolipin synthase, EC 2.7.8.-
   2 Phosphatidylglycerol (12-methyltridecanoyl, iso-C14) <-> cardiolipin (12-methyl-tridecanoyl, iso-C14) + Glycerol  (cytoplasm)
   Genes: LG21881_RS0101200 or LG21881_RS0104055

27. isopentadecanoyl-cardiolipin synthase, EC 2.7.8.-
   2 Phosphatidylglycerol (13-methyltetradecanoyl, iso-C15) <-> cardiolipin (13-methyl-tetradecanoyl, iso-C15) + Glycerol  (cytoplasm)
   Genes: LG21881_RS0101200 or LG21881_RS0104055

28. isohexadecanoyl-cardiolipin synthase, EC 2.7.8.-
   2 Phosphatidylglycerol (14-methylpentadecanoyl, iso-C16) <-> cardiolipin (14-methyl-pentadecanoyl, iso-C16) + Glycerol  (cytoplasm)
   Genes: LG21881_RS0101200 or LG21881_RS0104055

29. isoheptadecanoyl-cardiolipin synthase, EC 2.7.8.-
   2 Phosphatidylglycerol (15-methyl-hexadecanoyl, iso-C17) <-> cardiolipin (15-methyl-hexadecanoyl, iso-C17) + Glycerol  (cytoplasm)
   Genes: LG21881_RS0104055 or LG21881_RS0101200

30. Glycerol Kinase, EC 2.7.1.30
   ATP + Glycerol -> ADP + Glycerol 3-phosphate + H+  (cytoplasm)
   Genes: WP_019292737.1 or LG21881_RS0110230 or WP_019292543.1 or LG21881_RS0108940

31. glycerol-3-phosphate acyltransferase (C12:0), EC 2.3.1.15
   Dodecanoyl-ACP (n-C12:0ACP) + Glycerol 3-phosphate -> 1-acyl-sn-glycerol 3-phosphate(2-) + acyl carrier protein  (cytoplasm)
   Genes: WP_019292486.1 or (LG21881_RS0108625 and LG21881_RS0105810)

32. 1-tetradecanoyl-sn-glycerol 3-phosphate O-acyltransferase (n-C12:0), EC 2.3.1.51
   1-acyl-sn-glycerol 3-phosphate(2-) + Dodecanoyl-ACP (n-C12:0ACP) -> acyl carrier protein + 1,2-didodecanoyl-sn-glycerol 3-phosphate  (cytoplasm)
   Genes: I6G86_RS01520 [WP_019291927.1] or LG21881_RS0104370

33. CDP-diacylglycerol synthetase (n-C12:0), EC 2.7.7.41
   CTP + H+ + 1,2-didodecanoyl-sn-glycerol 3-phosphate -> CDP-1,2-didodecanoylglycerol + Diphosphate  (cytoplasm)
   Genes: WP_019291563.1 or LG21881_RS0101700

34. Phosphatidylglycerol synthase (n-C12:0), EC 2.7.8.5
   CDP-1,2-didodecanoylglycerol + Glycerol 3-phosphate -> CMP + H+ + Phosphatidylglycerophosphate (didodecanoyl, n-C12:0)  (cytoplasm)
   Genes: LG21881_RS0106760 or WP_019292204.1

35. Lysophospholipase L1 (2-acylglycerophosphotidate, n-C12:0), EC 3.1.1.5
   1-acyl-sn-glycerol 3-phosphate(2-) + H2O -> laurate + Glycerol 3-phosphate + H+  (cytoplasm)
   Genes: LG21881_RS0100530

36. glycerol-3-phosphate acyltransferase (C14:0), EC 2.3.1.15
   Glycerol 3-phosphate + Myristoyl-ACP (n-C14:0ACP) -> 1-tetradecanoyl-sn-glycerol 3-phosphate + acyl carrier protein  (cytoplasm)
   Genes: WP_019292486.1 or (LG21881_RS0108625 and LG21881_RS0105810)

37. 1-tetradecanoyl-sn-glycerol 3-phosphate O-acyltransferase (n-C14:0), EC 2.3.1.51
   1-tetradecanoyl-sn-glycerol 3-phosphate + Myristoyl-ACP (n-C14:0ACP) -> acyl carrier protein + 1,2-ditetradecanoyl-sn-glycerol 3-phosphate  (cytoplasm)
   Genes: LG21881_RS0104370 or I6G86_RS01520 [WP_019291927.1]

38. Lysophospholipase L1 (2-acylglycerophosphotidate, n-C14:0), EC 3.1.1.5
   1-tetradecanoyl-sn-glycerol 3-phosphate + H2O -> Glycerol 3-phosphate + H+ + tetradecanoate (n-C14:0)  (cytoplasm)
   Genes: LG21881_RS0100530

39. glycerol-3-phosphate acyltransferase (C14:1), EC 2.3.1.15
   Glycerol 3-phosphate + cis-tetradec-7-enoyl-[acyl-carrier protein] (n-C14:1) -> 1-tetradec-7-enoyl-sn-glycerol 3-phosphate + acyl carrier protein  (cytoplasm)
   Genes: WP_019292486.1 or (LG21881_RS0105810 and LG21881_RS0108625)

40. 1-tetradec-7-enoyl-sn-glycerol 3-phosphate O-acyltransferase (n-C14:1), EC 2.3.1.51
   1-tetradec-7-enoyl-sn-glycerol 3-phosphate + cis-tetradec-7-enoyl-[acyl-carrier protein] (n-C14:1) -> acyl carrier protein + 1,2-ditetradec-7-enoyl-sn-glycerol 3-phosphate  (cytoplasm)
   Genes: I6G86_RS01520 [WP_019291927.1] or LG21881_RS0104370

41. CDP-diacylglycerol synthetase (n-C14:1), EC 2.7.7.41
   CTP + H+ + 1,2-ditetradec-7-enoyl-sn-glycerol 3-phosphate -> CDP-1,2-ditetradec-7-enoylglycerol + Diphosphate  (cytoplasm)
   Genes: WP_019291563.1 or LG21881_RS0101700

42. Phosphatidylglycerol synthase (n-C14:1), EC 2.7.8.5
   CDP-1,2-ditetradec-7-enoylglycerol + Glycerol 3-phosphate -> CMP + H+ + Phosphatidylglycerophosphate (ditetradec-7-enoyl, n-C14:1)  (cytoplasm)
   Genes: WP_019292204.1 or LG21881_RS0106760

43. Lysophospholipase L1 (2-acylglycerophosphotidate, n-C14:1), EC 3.1.1.5
   1-tetradec-7-enoyl-sn-glycerol 3-phosphate + H2O -> Glycerol 3-phosphate + H+ + tetradecenoate (n-C14:1)  (cytoplasm)
   Genes: LG21881_RS0100530

44. glycerol-3-phosphate acyltransferase (C16:0), EC 2.3.1.15
   Glycerol 3-phosphate + Palmitoyl-ACP (n-C16:0ACP) -> 1-hexadecanoyl-sn-glycerol 3-phosphate + acyl carrier protein  (cytoplasm)
   Genes: WP_019292486.1 or (LG21881_RS0105810 and LG21881_RS0108625)

45. palmitoyl-1-acylglycerol-3-phosphate O-acyltransferase, EC 2.3.1.51
   1-hexadecanoyl-sn-glycerol 3-phosphate + Palmitoyl-CoA (n-C16:0CoA) -> CoA + 1,2-dihexadecanoyl-sn-glycerol 3-phosphate  (cytoplasm)
   Genes: LG21881_RS0104370 or I6G86_RS01520 [WP_019291927.1]

46. CDP-diacylglycerol synthetase (n-C16:0), EC 2.7.7.41
   CTP + H+ + 1,2-dihexadecanoyl-sn-glycerol 3-phosphate -> CDP-1,2-dihexadecanoylglycerol + Diphosphate  (cytoplasm)
   Genes: WP_019291563.1 or LG21881_RS0101700

47. Phosphatidylglycerol synthase (n-C16:0), EC 2.7.8.5
   CDP-1,2-dihexadecanoylglycerol + Glycerol 3-phosphate -> CMP + H+ + Phosphatidylglycerophosphate (dihexadecanoyl, n-C16:0)  (cytoplasm)
   Genes: WP_019292204.1 or LG21881_RS0106760

48. 1-hexadecanoyl-sn-glycerol 3-phosphate O-acyltransferase (n-C16:0), EC 2.3.1.51
   1-hexadecanoyl-sn-glycerol 3-phosphate + Palmitoyl-ACP (n-C16:0ACP) -> acyl carrier protein + 1,2-dihexadecanoyl-sn-glycerol 3-phosphate  (cytoplasm)
   Genes: I6G86_RS01520 [WP_019291927.1] or LG21881_RS0104370

49. Lysophospholipase L1 (2-acylglycerophosphotidate, n-C16:0), EC 3.1.1.5
   1-hexadecanoyl-sn-glycerol 3-phosphate + H2O -> Glycerol 3-phosphate + H+ + Hexadecanoate (n-C16:0)  (cytoplasm)
   Genes: LG21881_RS0100530

50. glycerol-3-phosphate acyltransferase (C16:1), EC 2.3.1.15
   Glycerol 3-phosphate + cis-hexadec-9-enoyl-[acyl-carrier protein] (n-C16:1) -> 1-hexadec-9-enoyl-sn-glycerol 3-phosphate + acyl carrier protein  (cytoplasm)
   Genes: WP_019292486.1 or (LG21881_RS0108625 and LG21881_RS0105810)

51. 1-hexadec-7-enoyl-sn-glycerol 3-phosphate O-acyltransferase (n-C16:1), EC 2.3.1.51
   1-hexadec-9-enoyl-sn-glycerol 3-phosphate + cis-hexadec-9-enoyl-[acyl-carrier protein] (n-C16:1) -> acyl carrier protein + 1,2-dihexadec-9-enoyl-sn-glycerol 3-phosphate  (cytoplasm)
   Genes: LG21881_RS0104370 or I6G86_RS01520 [WP_019291927.1]

52. CDP-diacylglycerol synthetase (n-C16:1), EC 2.7.7.41
   CTP + H+ + 1,2-dihexadec-9-enoyl-sn-glycerol 3-phosphate -> CDP-1,2-dihexadec-9-enoylglycerol + Diphosphate  (cytoplasm)
   Genes: WP_019291563.1 or LG21881_RS0101700

53. Phosphatidylglycerol synthase (n-C16:1), EC 2.7.8.5
   CDP-1,2-dihexadec-9-enoylglycerol + Glycerol 3-phosphate -> CMP + H+ + Phosphatidylglycerophosphate (dihexadec-9-enoyl, n-C16:1)  (cytoplasm)
   Genes: LG21881_RS0106760 or WP_019292204.1

54. Lysophospholipase L1 (2-acylglycerophosphotidate, n-C16:1), EC 3.1.1.5
   1-hexadec-9-enoyl-sn-glycerol 3-phosphate + H2O -> Glycerol 3-phosphate + H+ + Hexadecenoate (n-C16:1)  (cytoplasm)
   Genes: LG21881_RS0100530

55. glycerol-3-phosphate acyltransferase (C18:0), EC 2.3.1.15
   Glycerol 3-phosphate + Octadecanoyl-ACP (n-C18:0ACP) -> 1-octadecanoyl-sn-glycerol 3-phosphate + acyl carrier protein  (cytoplasm)
   Genes: WP_019292486.1 or (LG21881_RS0108625 and LG21881_RS0105810)

56. 1-octadecanoyl-sn-glycerol 3-phosphate O-acyltransferase (n-C18:0), EC 2.3.1.51
   1-octadecanoyl-sn-glycerol 3-phosphate + Octadecanoyl-ACP (n-C18:0ACP) -> acyl carrier protein + 1,2-dioctadecanoyl-sn-glycerol 3-phosphate  (cytoplasm)
   Genes: I6G86_RS01520 [WP_019291927.1] or LG21881_RS0104370

57. Lysophospholipase L1 (2-acylglycerophosphotidate, n-C18:0), EC 3.1.1.5
   1-octadecanoyl-sn-glycerol 3-phosphate + H2O -> Glycerol 3-phosphate + H+ + octadecanoate (n-C18:0)  (cytoplasm)
   Genes: LG21881_RS0100530

58. glycerol-3-phosphate acyltransferase (C18:1), EC 2.3.1.15
   Glycerol 3-phosphate + cis-octadec-11-enoyl-[acyl-carrier protein] (n-C18:1) -> 1-octadec-11-enoyl-sn-glycerol 3-phosphate + acyl carrier protein  (cytoplasm)
   Genes: WP_019292486.1 or (LG21881_RS0108625 and LG21881_RS0105810)

59. 1-octadec-7-enoyl-sn-glycerol 3-phosphate O-acyltransferase (n-C18:1), EC 2.3.1.51
   1-octadec-11-enoyl-sn-glycerol 3-phosphate + cis-octadec-11-enoyl-[acyl-carrier protein] (n-C18:1) -> acyl carrier protein + 1,2-dioctadec-11-enoyl-sn-glycerol 3-phosphate  (cytoplasm)
   Genes: LG21881_RS0104370 or I6G86_RS01520 [WP_019291927.1]

60. CDP-diacylglycerol synthetase (n-C18:1), EC 2.7.7.41
   CTP + H+ + 1,2-dioctadec-11-enoyl-sn-glycerol 3-phosphate -> CDP-1,2-dioctadec-11-enoylglycerol + Diphosphate  (cytoplasm)
   Genes: LG21881_RS0101700 or WP_019291563.1

61. Phosphatidylglycerol synthase (n-C18:1), EC 2.7.8.5
   CDP-1,2-dioctadec-11-enoylglycerol + Glycerol 3-phosphate -> CMP + H+ + Phosphatidylglycerophosphate (dioctadec-11-enoyl, n-C18:1)  (cytoplasm)
   Genes: WP_019292204.1 or LG21881_RS0106760

62. Lysophospholipase L1 (2-acylglycerophosphotidate, n-C18:1), EC 3.1.1.5
   1-octadec-11-enoyl-sn-glycerol 3-phosphate + H2O -> Glycerol 3-phosphate + H+ + octadecenoate (n-C18:1)  (cytoplasm)
   Genes: LG21881_RS0100530

63. anteisopentadecanoyl-glycerol-3-phosphate O-acyltransferase, EC 2.3.1.15
   fa4coa,Anteiso-C15:0 CoA Anteisopentadecanoyl-CoA + Glycerol 3-phosphate + H+ -> 1-anteisopentadecanoyl-sn-glycerol 3-phosphate (12-methyl-tetradecanoyl, anteiso-C15) + CoA  (cytoplasm)
   Genes: WP_019292486.1 or (LG21881_RS0105810 and LG21881_RS0108625)

64. anteisopentadecanoyl-1-acylglycerol-3-phosphate O-acyltransferase, EC 2.3.1.51
   1-anteisopentadecanoyl-sn-glycerol 3-phosphate (12-methyl-tetradecanoyl, anteiso-C15) + fa4coa,Anteiso-C15:0 CoA Anteisopentadecanoyl-CoA -> CoA + H+ + 1,2-dianteisopentadecanoyl-sn-glycerol 3-phosphate (12-methyl-tetradecanoyl, anteiso-C15)  (cytoplasm)
   Genes: LG21881_RS0104370 or I6G86_RS01520 [WP_019291927.1]

65. anteisopentadecanoyl-phosphatidate cytidylyltransferase, EC 2.7.7.41
   CTP + H+ + 1,2-dianteisopentadecanoyl-sn-glycerol 3-phosphate (12-methyl-tetradecanoyl, anteiso-C15) -> CDP-1,2-dianteisopentadecanoylglycerol (12-methyl-tetradecanoyl, anteiso-C15) + Diphosphate  (cytoplasm)
   Genes: LG21881_RS0101700 or WP_019291563.1

66. anteisopentadecanoyl-CDPdiacylglycerolsn-glycerol-3-phosphate 3-phosphatidyltransferase, EC 2.7.8.5
   CDP-1,2-dianteisopentadecanoylglycerol (12-methyl-tetradecanoyl, anteiso-C15) + Glycerol 3-phosphate -> CMP + H+ + Phosphatidylglycerophosphate (12-methyl-tetradecanoyl, anteiso-C15)  (cytoplasm)
   Genes: WP_019292204.1 or LG21881_RS0106760

67. anteisoheptadecanoyl-glycerol-3-phosphate O-acyltransferase, EC 2.3.1.15
   fa12coa,Anteiso-C17:0 CoA Anteisoheptadecanoyl-CoA + Glycerol 3-phosphate -> 1-anteisoheptadecanoyl-sn-glycerol 3-phosphate (14-methyl-hexadecanoyl, anteiso-C17) + CoA  (cytoplasm)
   Genes: WP_019292486.1 or (LG21881_RS0108625 and LG21881_RS0105810)

68. anteisoheptadecanoyl-1-acylglycerol-3-phosphate O-acyltransferase, EC 2.3.1.51
   1-anteisoheptadecanoyl-sn-glycerol 3-phosphate (14-methyl-hexadecanoyl, anteiso-C17) + fa12coa,Anteiso-C17:0 CoA Anteisoheptadecanoyl-CoA -> CoA + 1,2-dianteisoheptadecanoyl-sn-glycerol 3-phosphate (14-methyl-hexadecanoyl, anteiso-C17)  (cytoplasm)
   Genes: I6G86_RS01520 [WP_019291927.1] or LG21881_RS0104370

69. anteisoheptadecanoyl-phosphatidate cytidylyltransferase, EC 2.7.7.41
   CTP + H+ + 1,2-dianteisoheptadecanoyl-sn-glycerol 3-phosphate (14-methyl-hexadecanoyl, anteiso-C17) -> CDP-1,2-dianteisoheptadecanoylglycerol (14-methyl-hexadecanoyl, anteiso-C17) + Diphosphate  (cytoplasm)
   Genes: WP_019291563.1 or LG21881_RS0101700

70. anteisoheptadecanoyl-CDPdiacylglycerolsn-glycerol-3-phosphate 3-phosphatidyltransferase, EC 2.7.8.5
   CDP-1,2-dianteisoheptadecanoylglycerol (14-methyl-hexadecanoyl, anteiso-C17) + Glycerol 3-phosphate -> CMP + H+ + Phosphatidylglycerophosphate (14-methyl-hexadecanoyl, anteiso-C17)  (cytoplasm)
   Genes: LG21881_RS0106760 or WP_019292204.1

71. anteisoheptadecanoyl-Phosphatidylglycerophosphate phosphohydrolase, EC 3.1.3.27
   H2O + Phosphatidylglycerophosphate (14-methyl-hexadecanoyl, anteiso-C17) -> Phosphatidylglycerol (14-methyl-hexadecanoyl, anteiso-C17) + phosphate  (cytoplasm)

72. anteisoheptadecanoyl-CDPdiacylglycerol-serine O-phosphatidyltransferase, EC 2.7.8.8
   CDP-1,2-dianteisoheptadecanoylglycerol (14-methyl-hexadecanoyl, anteiso-C17) + L-serine -> CMP + H+ + Phosphatidylserine (14-methyl-hexadecanoyl, anteiso-C17)  (cytoplasm)

73. anteisoheptadecanoyl-phosphatidylserine decarboxylase, EC 4.1.1.65
   H+ + Phosphatidylserine (14-methyl-hexadecanoyl, anteiso-C17) -> CO2 + Phosphatidylethanolamine (14-methyl-hexadecanoyl, anteiso-C17)  (cytoplasm)

74. isotetradecanoyl-glycerol-3-phosphate O-acyltransferase, EC 2.3.1.15
   Glycerol 3-phosphate + H+ + fa1coa,Iso-C14:0 CoA Isotetradecanoyl-CoA -> 1-isotetradecanoyl-sn-glycerol 3-phosphate (12-methyl-tridecanoyl, iso-C14) + CoA  (cytoplasm)
   Genes: WP_019292486.1 or (LG21881_RS0105810 and LG21881_RS0108625)

75. isotetradecanoyl-1-acylglycerol-3-phosphate O-acyltransferase, EC 2.3.1.51
   1-isotetradecanoyl-sn-glycerol 3-phosphate (12-methyl-tridecanoyl, iso-C14) + fa1coa,Iso-C14:0 CoA Isotetradecanoyl-CoA -> CoA + H+ + 1,2-diisotetradecanoyl-sn-glycerol 3-phosphate (12-methyl-tridecanoyl, iso-C14)  (cytoplasm)
   Genes: I6G86_RS01520 [WP_019291927.1] or LG21881_RS0104370

76. isotetradecanoyl-phosphatidate cytidylyltransferase, EC 2.7.7.41
   CTP + H+ + 1,2-diisotetradecanoyl-sn-glycerol 3-phosphate (12-methyl-tridecanoyl, iso-C14) -> CDP-1,2-diisotetradecanoylglycerol (12-methyl-tridecanoyl, iso-C14) + Diphosphate  (cytoplasm)
   Genes: LG21881_RS0101700 or WP_019291563.1

77. isotetradecanoyl-CDPdiacylglycerolsn-glycerol-3-phosphate 3-phosphatidyltransferase, EC 2.7.8.5
   CDP-1,2-diisotetradecanoylglycerol (12-methyl-tridecanoyl, iso-C14) + Glycerol 3-phosphate -> CMP + H+ + Phosphatidylglycerophosphate (12-methyltridecanoyl, iso-C14)  (cytoplasm)
   Genes: WP_019292204.1 or LG21881_RS0106760

78. isopentadecanoyl-glycerol-3-phosphate O-acyltransferase, EC 2.3.1.15
   Glycerol 3-phosphate + H+ + fa3coa,Iso-C15:0 CoA Isopentadecanoyl-CoA -> 1-isopentadecanoyl-sn-glycerol 3-phosphate (13-methyl-tetradecanoyl, iso-C15) + CoA  (cytoplasm)
   Genes: WP_019292486.1 or (LG21881_RS0105810 and LG21881_RS0108625)

79. isopentadecanoyl-1-acylglycerol-3-phosphate O-acyltransferase, EC 2.3.1.51
   1-isopentadecanoyl-sn-glycerol 3-phosphate (13-methyl-tetradecanoyl, iso-C15) + fa3coa,Iso-C15:0 CoA Isopentadecanoyl-CoA -> CoA + H+ + 1,2-diisopentadecanoyl-sn-glycerol 3-phosphate (13-methyl-tetradecanoyl, iso-C15)  (cytoplasm)
   Genes: LG21881_RS0104370 or I6G86_RS01520 [WP_019291927.1]

Subsystem: Glycerophospholipid metabolism